AGORA2 Streptococcus pneumoniae GA47502: Plant polysaccharide degradation
Organism: Streptococcus pneumoniae GA47502
8 reactions and 1 gene.

- H2O + Melibiose -> D-Galactose + D-glucose in the cytosol. a-galactosidase (melibiose) (EC 3.2.1.22), encoded by SPAR98_RS13250. MetaNetX MNXR93706.
- H2O + Stachyose <-> D-Galactose + Raffinose in the cytosol. a-galactosidase (stachyose) (EC 3.2.1.22), encoded by SPAR98_RS13250. MetaNetX MNXR35877.
- H2O + Raffinose -> D-Galactose + Sucrose in the cytosol. Raffinose galactohydrolase (EC 3.2.1.22), encoded by SPAR98_RS13250. MetaNetX MNXR32322.
- H2O + Sucrose -> D-Fructose + D-glucose in the cytosol. sucrose hydrolyzing enzyme (EC 3.2.1.26), no gene assigned. MetaNetX MNXR93687.
- 29 H2O + Chicory inulin -> 29 D-Fructose + D-glucose in the cytosol. Inulin degradation by beta-2->1-fructanase, no gene assigned.
- 2 H2O + Kestose (2 fru, 1 glc inulin-type fructo-oligosaccharide) -> 2 D-Fructose + D-glucose in the extracellular space. Beta-2-1 fructan degradation, extracellular (EC 3.2.1.65), no gene assigned.
- 4 H2O + Kestopentaose (4 fru, 1 glc inulin-type fructo-oligosaccharide) -> 4 D-Fructose + D-glucose in the extracellular space. Beta-2-1 fructan degradation, extracellular (EC 3.2.1.65), no gene assigned.
- 3 H2O + Kestotetraose (3 fru, 1 glc inulin-type fructo-oligosaccharide) -> 3 D-Fructose + D-glucose in the extracellular space. Beta-2-1 fructan degradation, extracellular (EC 3.2.1.65), no gene assigned.